Biosynthesis of amino acids - Plantactinospora sp. BB1
KEGG pathway plat01230
Organism: Plantactinospora sp. BB1 (Prokaryotes > Bacteria > Actinomycetota > Plantactinospora)
Genes are placed on KEGG's reference pathway by orthology. The organism may not use every step.
Class: Pathway map

This map presents a modular architecture of the biosynthesis pathways of twenty amino acids, which may be viewed as consisting of the core part and its extensions. The core part is the KEGG module for conversion of three-carbon compounds from glyceraldehyde-3P to pyruvate, together with the pathways around serine and glycine. This KEGG module is the most conserved one in the KEGG MODULE database and is found in almost all the completely sequenced genomes. The extensions are the pathways containing the reaction modules RM001, RM033, RM032, and RM002 for biosynthesis of branched-chain amino acids (left) and basic amino acids (bottom), and the pathways for biosynthesis of histidine and aromatic amino acids (top right). It is interesting to note that the so-called essential amino acids that cannot be synthesized in human and other organisms generally appear in these extensions. Furthermore, the bottom extension of basic amino acids appears to be most divergent containing multiple pathways for lysine biosynthesis and multiple gene sets for arginine biosynthesis.

Valine/isoleucine biosynthesis, pyruvate => valine / 2-oxobutanoate => isoleucine (module M00019, complete in this genome):
1) Pyruvate => (S)-2-Acetolactate. (S)-2-Acetolactate + CO2 <=> 2 Pyruvate (R00226, EC 2.2.1.6). Catalysed by acetolactate synthase I/II/III large subunit: C6W10_13465; acetolactate synthase I/III small subunit: C6W10_13470.
2) (S)-2-Acetolactate <=> 3-Hydroxy-3-methyl-2-oxobutanoic acid (R05071, EC 1.1.1.86). Catalysed by ketol-acid reductoisomerase: C6W10_13475.
3) 3-Hydroxy-3-methyl-2-oxobutanoic acid => (R)-2,3-Dihydroxy-3-methylbutanoate. (R)-2,3-Dihydroxy-3-methylbutanoate + NADP+ <=> 3-Hydroxy-3-methyl-2-oxobutanoic acid + NADPH + H+ (R04440, EC 1.1.1.86). Catalysed by ketol-acid reductoisomerase: C6W10_13475.
* Alternative to steps 2-3: (S)-2-Acetolactate => (R)-2,3-Dihydroxy-3-methylbutanoate. (R)-2,3-Dihydroxy-3-methylbutanoate + NADP+ <=> (S)-2-Acetolactate + NADPH + H+ (R04439, EC 1.1.1.86). Catalysed by ketol-acid reductoisomerase: C6W10_13475.
4) (R)-2,3-Dihydroxy-3-methylbutanoate => 3-Methyl-2-oxobutanoic acid. (R)-2,3-Dihydroxy-3-methylbutanoate <=> 3-Methyl-2-oxobutanoic acid + H2O (R04441, EC 4.2.1.9). Catalysed by dihydroxy-acid dehydratase: C6W10_13455.
5) 3-Methyl-2-oxobutanoic acid <=> L-Valine. L-Valine + 2-Oxoglutarate <=> 3-Methyl-2-oxobutanoic acid + L-Glutamate (R01214, EC 2.6.1.42). Catalysed by branched-chain amino acid aminotransferase: C6W10_13505.
6) New starting compound: 2-Oxobutanoate => (S)-2-Aceto-2-hydroxybutanoate. Pyruvate + 2-Oxobutanoate <=> (S)-2-Aceto-2-hydroxybutanoate + CO2 (R08648, EC 2.2.1.6). Catalysed by acetolactate synthase I/II/III large subunit: C6W10_13465; acetolactate synthase I/III small subunit: C6W10_13470.
7) (S)-2-Aceto-2-hydroxybutanoate <=> (R)-3-Hydroxy-3-methyl-2-oxopentanoate (R05069, EC 1.1.1.86). Catalysed by ketol-acid reductoisomerase: C6W10_13475.
8) (R)-3-Hydroxy-3-methyl-2-oxopentanoate => (R)-2,3-Dihydroxy-3-methylpentanoate. (R)-2,3-Dihydroxy-3-methylpentanoate + NADP+ <=> (R)-3-Hydroxy-3-methyl-2-oxopentanoate + NADPH + H+ (R05068, EC 1.1.1.86). Catalysed by ketol-acid reductoisomerase: C6W10_13475.
9) (R)-2,3-Dihydroxy-3-methylpentanoate => (S)-3-Methyl-2-oxopentanoic acid. (R)-2,3-Dihydroxy-3-methylpentanoate <=> (S)-3-Methyl-2-oxopentanoic acid + H2O (R05070, EC 4.2.1.9). Catalysed by dihydroxy-acid dehydratase: C6W10_13455.
10) (S)-3-Methyl-2-oxopentanoic acid <=> L-Isoleucine. L-Isoleucine + 2-Oxoglutarate <=> (S)-3-Methyl-2-oxopentanoic acid + L-Glutamate (R02199, EC 2.6.1.42). Catalysed by branched-chain amino acid aminotransferase: C6W10_13505.

Lysine biosynthesis, succinyl-DAP pathway, aspartate => lysine (module M00016, complete in this genome):
1) L-Aspartate => 4-Phospho-L-aspartate. ATP + L-Aspartate <=> ADP + 4-Phospho-L-aspartate (R00480, EC 2.7.2.4). Catalysed by aspartate kinase: C6W10_06865.
2) 4-Phospho-L-aspartate => L-Aspartate 4-semialdehyde. L-Aspartate 4-semialdehyde + Orthophosphate + NADP+ <=> 4-Phospho-L-aspartate + NADPH + H+ (R02291, EC 1.2.1.11). Catalysed by aspartate-semialdehyde dehydrogenase: C6W10_06870, C6W10_22235.
3) L-Aspartate 4-semialdehyde => (2S,4S)-4-Hydroxy-2,3,4,5-tetrahydrodipicolinate. L-Aspartate 4-semialdehyde + Pyruvate <=> (2S,4S)-4-Hydroxy-2,3,4,5-tetrahydrodipicolinate + H2O (R10147, EC 4.3.3.7). Catalysed by 4-hydroxy-tetrahydrodipicolinate synthase: dapA (C6W10_14620), C6W10_33380.
4) (2S,4S)-4-Hydroxy-2,3,4,5-tetrahydrodipicolinate => 2,3,4,5-Tetrahydrodipicolinate. 2,3,4,5-Tetrahydrodipicolinate + NAD+ + H2O <=> (2S,4S)-4-Hydroxy-2,3,4,5-tetrahydrodipicolinate + NADH + H+ (R04198, EC 1.17.1.8). Catalysed by 4-hydroxy-tetrahydrodipicolinate reductase: C6W10_14545. Alternatively: 2,3,4,5-Tetrahydrodipicolinate + NADP+ + H2O <=> (2S,4S)-4-Hydroxy-2,3,4,5-tetrahydrodipicolinate + NADPH + H+ (R04199, EC 1.17.1.8). Catalysed by 4-hydroxy-tetrahydrodipicolinate reductase: C6W10_14545.
5) 2,3,4,5-Tetrahydrodipicolinate => N-Succinyl-2-L-amino-6-oxoheptanedioate. Succinyl-CoA + 2,3,4,5-Tetrahydrodipicolinate + H2O <=> CoA + N-Succinyl-2-L-amino-6-oxoheptanedioate (R04365, EC 2.3.1.117). Catalysed by 2,3,4,5-tetrahydropyridine-2,6-dicarboxylate N-succinyltransferase: dapD (C6W10_10350).
6) N-Succinyl-2-L-amino-6-oxoheptanedioate => N-Succinyl-LL-2,6-diaminoheptanedioate. N-Succinyl-LL-2,6-diaminoheptanedioate + 2-Oxoglutarate <=> N-Succinyl-2-L-amino-6-oxoheptanedioate + L-Glutamate (R04475, EC 2.6.1.17). Catalysed by acetylornithine/N-succinyldiaminopimelate aminotransferase: C6W10_31645; N-succinyldiaminopimelate aminotransferase: C6W10_24280.
7) N-Succinyl-LL-2,6-diaminoheptanedioate => LL-2,6-Diaminoheptanedioate. N-Succinyl-LL-2,6-diaminoheptanedioate + H2O <=> Succinate + LL-2,6-Diaminoheptanedioate (R02734, EC 3.5.1.18). Catalysed by succinyl-diaminopimelate desuccinylase: C6W10_04190, C6W10_10355.
8) LL-2,6-Diaminoheptanedioate <=> meso-2,6-Diaminoheptanedioate (R02735, EC 5.1.1.7). Catalysed by diaminopimelate epimerase: C6W10_14925.
9) meso-2,6-Diaminoheptanedioate => L-Lysine. meso-2,6-Diaminoheptanedioate <=> L-Lysine + CO2 (R00451, EC 4.1.1.20). Catalysed by diaminopimelate decarboxylase: C6W10_03850, C6W10_11155, C6W10_19805, C6W10_20195, lysA (C6W10_23260), lysA (C6W10_35980).

Histidine biosynthesis, PRPP => histidine (module M00026, complete in this genome):
1) 5-Phospho-alpha-D-ribose 1-diphosphate => 1-(5-Phospho-D-ribosyl)-ATP. 1-(5-Phospho-D-ribosyl)-ATP + Diphosphate <=> ATP + 5-Phospho-alpha-D-ribose 1-diphosphate (R01071, EC 2.4.2.17). Catalysed by ATP phosphoribosyltransferase: C6W10_31895.
2) 1-(5-Phospho-D-ribosyl)-ATP => Phosphoribosyl-AMP. 1-(5-Phospho-D-ribosyl)-ATP + H2O <=> Phosphoribosyl-AMP + Diphosphate (R04035, EC 3.6.1.31). Catalysed by phosphoribosyl-ATP pyrophosphohydrolase: C6W10_31900.
3) Phosphoribosyl-AMP => 5-(5-Phospho-D-ribosylaminoformimino)-1-(5-phosphoribosyl)-imidazole-4-carboxamide. Phosphoribosyl-AMP + H2O <=> 5-(5-Phospho-D-ribosylaminoformimino)-1-(5-phosphoribosyl)-imidazole-4-carboxamide (R04037, EC 3.5.4.19). Catalysed by phosphoribosyl-AMP cyclohydrolase: C6W10_25870.
4) 5-(5-Phospho-D-ribosylaminoformimino)-1-(5-phosphoribosyl)-imidazole-4-carboxamide <=> N-(5'-Phospho-D-1'-ribulosylformimino)-5-amino-1-(5''-phospho-D-ribosyl)-4-imidazolecarboxamide (R04640, EC 5.3.1.16). Catalysed by phosphoribosyl isomerase A: C6W10_26055.
5) N-(5'-Phospho-D-1'-ribulosylformimino)-5-amino-1-(5''-phospho-D-ribosyl)-4-imidazolecarboxamide => D-erythro-1-(Imidazol-4-yl)glycerol 3-phosphate. N-(5'-Phospho-D-1'-ribulosylformimino)-5-amino-1-(5''-phospho-D-ribosyl)-4-imidazolecarboxamide + L-Glutamine <=> D-erythro-1-(Imidazol-4-yl)glycerol 3-phosphate + 1-(5'-Phosphoribosyl)-5-amino-4-imidazolecarboxamide + L-Glutamate (R04558, EC 4.3.2.10). Catalysed by imidazole glycerol-phosphate synthase subunit HisF: C6W10_26050; imidazole glycerol-phosphate synthase subunit HisH: C6W10_26065.
6) D-erythro-1-(Imidazol-4-yl)glycerol 3-phosphate => 3-(Imidazol-4-yl)-2-oxopropyl phosphate. D-erythro-1-(Imidazol-4-yl)glycerol 3-phosphate <=> 3-(Imidazol-4-yl)-2-oxopropyl phosphate + H2O (R03457, EC 4.2.1.19). Catalysed by imidazoleglycerol-phosphate dehydratase: C6W10_26070.
7) 3-(Imidazol-4-yl)-2-oxopropyl phosphate => L-Histidinol phosphate. L-Histidinol phosphate + 2-Oxoglutarate <=> 3-(Imidazol-4-yl)-2-oxopropyl phosphate + L-Glutamate (R03243, EC 2.6.1.9). Catalysed by histidinol-phosphate aminotransferase: hisC (C6W10_07545), C6W10_26075, C6W10_35365.
8) L-Histidinol phosphate => L-Histidinol. L-Histidinol phosphate + H2O <=> L-Histidinol + Orthophosphate (R03013, EC 3.1.3.15). Catalysed by histidinol-phosphatase: hisN (C6W10_10645), C6W10_18810.
9) L-Histidinol => L-Histidinal. L-Histidinol + NAD+ <=> L-Histidinal + NADH + H+ (R03012, EC 1.1.1.23). Catalysed by histidinol dehydrogenase: hisD (C6W10_26080).
10) L-Histidinal => L-Histidine. L-Histidinal + H2O + NAD+ <=> L-Histidine + NADH + H+ (R01163, EC 1.1.1.23). Catalysed by histidinol dehydrogenase: hisD.

Glycolysis, core module involving three-carbon compounds (module M00002, complete in this genome):
1) Glycerone phosphate <=> D-Glyceraldehyde 3-phosphate. D-Glyceraldehyde 3-phosphate <=> Glycerone phosphate (R01015, EC 5.3.1.1). Catalysed by triosephosphate isomerase (TIM): C6W10_33645.
2) D-Glyceraldehyde 3-phosphate <=> 3-Phospho-D-glyceroyl phosphate. D-Glyceraldehyde 3-phosphate + Orthophosphate + NAD+ <=> 3-Phospho-D-glyceroyl phosphate + NADH + H+ (R01061, EC 1.2.1.12). Catalysed by glyceraldehyde 3-phosphate dehydrogenase (phosphorylating): gap (C6W10_33655).
3) 3-Phospho-D-glyceroyl phosphate <=> 3-Phospho-D-glycerate. ATP + 3-Phospho-D-glycerate <=> ADP + 3-Phospho-D-glyceroyl phosphate (R01512, EC 2.7.2.3). Catalysed by phosphoglycerate kinase: pgk (C6W10_33650).
4) 3-Phospho-D-glycerate <=> 2-Phospho-D-glycerate. 2-Phospho-D-glycerate <=> 3-Phospho-D-glycerate (R01518, EC 5.4.2.11). Catalysed by 2,3-bisphosphoglycerate-dependent phosphoglycerate mutase: C6W10_08595.
5) 2-Phospho-D-glycerate <=> Phosphoenolpyruvate. 2-Phospho-D-glycerate <=> Phosphoenolpyruvate + H2O (R00658, EC 4.2.1.11). Catalysed by enolase 1/2/3: C6W10_23785.
6) Phosphoenolpyruvate => Pyruvate. ATP + Pyruvate <=> ADP + Phosphoenolpyruvate (R00200, EC 2.7.1.40). Catalysed by pyruvate kinase: pyk (C6W10_25585).

Threonine biosynthesis, aspartate => homoserine => threonine (module M00018, complete in this genome):
1) L-Aspartate => 4-Phospho-L-aspartate. Reaction R00480 (C6W10_06865), as in step 1 of module M00016.
2) 4-Phospho-L-aspartate => L-Aspartate 4-semialdehyde. Reaction R02291 (C6W10_06870, C6W10_22235), as in step 2 of module M00016.
3) L-Aspartate 4-semialdehyde => L-Homoserine. L-Homoserine + NAD+ <=> L-Aspartate 4-semialdehyde + NADH + H+ (R01773, EC 1.1.1.3). Catalysed by homoserine dehydrogenase: C6W10_23255. Alternatively: L-Homoserine + NADP+ <=> L-Aspartate 4-semialdehyde + NADPH + H+ (R01775, EC 1.1.1.3). Catalysed by homoserine dehydrogenase: C6W10_23255.
4) L-Homoserine => O-Phospho-L-homoserine. ATP + L-Homoserine <=> ADP + O-Phospho-L-homoserine (R01771, EC 2.7.1.39). Catalysed by homoserine kinase: C6W10_23220.
5) O-Phospho-L-homoserine => L-Threonine. O-Phospho-L-homoserine + H2O <=> L-Threonine + Orthophosphate (R01466, EC 4.2.3.1). Catalysed by threonine synthase: C6W10_00835, C6W10_04180, C6W10_08135, C6W10_12230, C6W10_23250.

Ornithine biosynthesis, glutamate => ornithine (module M00028, complete in this genome):
1) L-Glutamate => N-Acetyl-L-glutamate. Acetyl-CoA + L-Glutamate <=> CoA + N-Acetyl-L-glutamate (R00259, EC 2.3.1.1). Catalysed by amino-acid N-acetyltransferase: C6W10_23770; glutamate N-acetyltransferase / amino-acid N-acetyltransferase: C6W10_31655; N-acetylglutamate synthase: C6W10_10275.
2) N-Acetyl-L-glutamate => N-Acetyl-L-glutamate 5-phosphate. ATP + N-Acetyl-L-glutamate <=> ADP + N-Acetyl-L-glutamate 5-phosphate (R02649, EC 2.7.2.8). Catalysed by acetylglutamate kinase: argB (C6W10_31650).
3) N-Acetyl-L-glutamate 5-phosphate => N-Acetyl-L-glutamate 5-semialdehyde. N-Acetyl-L-glutamate 5-semialdehyde + Orthophosphate + NADP+ <=> N-Acetyl-L-glutamate 5-phosphate + NADPH + H+ (R03443, EC 1.2.1.38). Catalysed by N-acetyl-gamma-glutamyl-phosphate reductase: C6W10_31660.
4) N-Acetyl-L-glutamate 5-semialdehyde => N-Acetylornithine. N-Acetylornithine + 2-Oxoglutarate <=> N-Acetyl-L-glutamate 5-semialdehyde + L-Glutamate (R02283, EC 2.6.1.11). Catalysed by acetylornithine/N-succinyldiaminopimelate aminotransferase: C6W10_31645.
5) N-Acetylornithine => L-Ornithine. N-Acetylornithine + L-Glutamate <=> L-Ornithine + N-Acetyl-L-glutamate (R02282, EC 2.3.1.35). Catalysed by glutamate N-acetyltransferase / amino-acid N-acetyltransferase: C6W10_31655.

Pentose phosphate pathway, non-oxidative phase, fructose-6P => ribose-5P (module M00007, complete in this genome):
1) D-Fructose 6-phosphate + D-Glyceraldehyde 3-phosphate <=> D-Erythrose 4-phosphate + D-Xylulose 5-phosphate (R01067, EC 2.2.1.1). Catalysed by transketolase: C6W10_33605, C6W10_34020.
2) D-Erythrose 4-phosphate + D-Fructose 6-phosphate <=> Sedoheptulose 7-phosphate + D-Glyceraldehyde 3-phosphate. Sedoheptulose 7-phosphate + D-Glyceraldehyde 3-phosphate <=> D-Erythrose 4-phosphate + D-Fructose 6-phosphate (R08575, EC 2.2.1.2). Catalysed by transaldolase: tal (C6W10_33610).
3) Sedoheptulose 7-phosphate + D-Glyceraldehyde 3-phosphate <=> D-Ribose 5-phosphate + D-Xylulose 5-phosphate (R01641, EC 2.2.1.1). Catalysed by transketolase: C6W10_33605, C6W10_34020.
4) D-Xylulose 5-phosphate <=> D-Ribulose 5-phosphate. D-Ribulose 5-phosphate <=> D-Xylulose 5-phosphate (R01529, EC 5.1.3.1). Catalysed by ribulose-phosphate 3-epimerase: rpe (C6W10_31955).
5) D-Ribulose 5-phosphate <=> D-Ribose 5-phosphate. D-Ribose 5-phosphate <=> D-Ribulose 5-phosphate (R01056, EC 5.3.1.6). Catalysed by ribose 5-phosphate isomerase B: C6W10_03575, C6W10_35485.

Citrate cycle, first carbon oxidation, oxaloacetate => 2-oxoglutarate (module M00010, complete in this genome):
1) Oxaloacetate + Acetyl-CoA => Citrate. Citrate + CoA <=> Acetyl-CoA + H2O + Oxaloacetate (R00351, EC 2.3.3.1). Catalysed by citrate synthase: C6W10_05025, C6W10_16405, C6W10_19150, C6W10_29190.
2) Citrate => Isocitrate. Citrate <=> cis-Aconitate + H2O (R01325, EC 4.2.1.3). Catalysed by aconitate hydratase: acnA (C6W10_33405). Then: Isocitrate <=> cis-Aconitate + H2O (R01900, EC 4.2.1.3). Catalysed by aconitate hydratase: acnA. Alternatively: Citrate <=> Isocitrate (R01324, EC 4.2.1.3). Catalysed by aconitate hydratase: acnA.
3) Isocitrate => 2-Oxoglutarate. Isocitrate + NADP+ <=> Oxalosuccinate + NADPH + H+ (R01899, EC 1.1.1.42). Catalysed by isocitrate dehydrogenase: C6W10_23900. Then: Oxalosuccinate <=> 2-Oxoglutarate + CO2 (R00268, EC 1.1.1.42). Catalysed by isocitrate dehydrogenase: C6W10_23900. Alternatively: Isocitrate + NADP+ <=> 2-Oxoglutarate + CO2 + NADPH + H+ (R00267, EC 1.1.1.42). Catalysed by isocitrate dehydrogenase: C6W10_23900.

Proline biosynthesis, glutamate => proline (module M00015, complete in this genome):
1) L-Glutamate => L-Glutamyl 5-phosphate. ATP + L-Glutamate <=> ADP + L-Glutamyl 5-phosphate (R00239, EC 2.7.2.11). Catalysed by glutamate 5-kinase: C6W10_25165.
2) L-Glutamyl 5-phosphate => L-Glutamate 5-semialdehyde. L-Glutamate 5-semialdehyde + Orthophosphate + NADP+ <=> L-Glutamyl 5-phosphate + NADPH + H+ (R03313, EC 1.2.1.41). Catalysed by glutamate-5-semialdehyde dehydrogenase: C6W10_17465.
3) L-Glutamate 5-semialdehyde => (S)-1-Pyrroline-5-carboxylate. L-Glutamate 5-semialdehyde <=> (S)-1-Pyrroline-5-carboxylate + H2O (R03314). Non-enzymatic.
4) (S)-1-Pyrroline-5-carboxylate => L-Proline. L-Proline + NADP+ <=> (S)-1-Pyrroline-5-carboxylate + NADPH + H+ (R01251, EC 1.5.1.2). Catalysed by pyrroline-5-carboxylate reductase: proC (C6W10_26650).

Arginine biosynthesis, ornithine => arginine (module M00844, complete in this genome):
1) Carbamoyl phosphate + L-Ornithine => L-Citrulline. Carbamoyl phosphate + L-Ornithine <=> Orthophosphate + L-Citrulline (R01398, EC 2.1.3.3). Catalysed by ornithine carbamoyltransferase: C6W10_00740, argF (C6W10_31640).
2) L-Citrulline + L-Aspartate => N-(L-Arginino)succinate. ATP + L-Citrulline + L-Aspartate <=> AMP + Diphosphate + N-(L-Arginino)succinate (R01954, EC 6.3.4.5). Catalysed by argininosuccinate synthase: C6W10_31630.
3) N-(L-Arginino)succinate => L-Arginine + Fumarate. N-(L-Arginino)succinate <=> Fumarate + L-Arginine (R01086, EC 4.3.2.1). Catalysed by argininosuccinate lyase: C6W10_10575, argH (C6W10_31625).

Cysteine biosynthesis, homocysteine + serine => cysteine (module M00338, complete in this genome):
1) L-Serine + L-Homocysteine => L-Cystathionine. L-Serine + L-Homocysteine <=> L-Cystathionine + H2O (R01290, EC 4.2.1.22). Catalysed by cystathionine beta-synthase: C6W10_23575.
2) L-Cystathionine => L-Cysteine. L-Cystathionine + H2O <=> L-Cysteine + Ammonia + 2-Oxobutanoate (R01001, EC 4.4.1.1). Catalysed by cystathionine gamma-lyase: C6W10_13660.

Methionine biosynthesis, aspartate => homoserine => methionine (module M00017, partly present):
1) L-Aspartate => 4-Phospho-L-aspartate. Reaction R00480 (C6W10_06865), as in step 1 of module M00016.
2) 4-Phospho-L-aspartate => L-Aspartate 4-semialdehyde. Reaction R02291 (C6W10_06870, C6W10_22235), as in step 2 of module M00016.
3) L-Aspartate 4-semialdehyde => L-Homoserine. Reaction R01773 (C6W10_23255), as in step 3 of module M00018. Alternatively: Reaction R01775 (C6W10_23255), as in step 3 of module M00018.
4) L-Homoserine => O-Succinyl-L-homoserine. Reaction R01777. No gene is listed for this step.
5) O-Succinyl-L-homoserine => L-Cystathionine. O-Succinyl-L-homoserine + L-Cysteine <=> L-Cystathionine + Succinate (R03260, EC 2.5.1.48). Catalysed by cystathionine gamma-synthase: C6W10_23520.
6) From the product of step 3: L-Homoserine => O-Phospho-L-homoserine. Reaction R01771 (C6W10_23220), as in step 4 of module M00018.
7) O-Phospho-L-homoserine => L-Cystathionine. Reaction R13363. No gene is listed for this step.
8) L-Cystathionine => L-Homocysteine. L-Cystathionine + H2O <=> L-Homocysteine + Ammonia + Pyruvate (R01286, EC 4.4.1.13). Catalysed by cysteine-S-conjugate beta-lyase: C6W10_31510.
9) L-Homocysteine => L-Methionine. 5-Methyltetrahydrofolate + L-Homocysteine <=> Tetrahydrofolate + L-Methionine (R00946, EC 2.1.1.13). Catalysed by 5-methyltetrahydrofolate--homocysteine methyltransferase: C6W10_10235, metH (C6W10_18555).

Shikimate pathway, phosphoenolpyruvate + erythrose-4P => chorismate (module M00022, partly present):
1) Phosphoenolpyruvate + D-Erythrose 4-phosphate => 2-Dehydro-3-deoxy-D-arabino-heptonate 7-phosphate. Phosphoenolpyruvate + D-Erythrose 4-phosphate + H2O <=> 2-Dehydro-3-deoxy-D-arabino-heptonate 7-phosphate + Orthophosphate (R01826, EC 2.5.1.54). Catalysed by 3-deoxy-7-phosphoheptulonate synthase: C6W10_21685, C6W10_22340, C6W10_26490.
2) 2-Dehydro-3-deoxy-D-arabino-heptonate 7-phosphate => 3-Dehydroquinate. 2-Dehydro-3-deoxy-D-arabino-heptonate 7-phosphate <=> 3-Dehydroquinate + Orthophosphate (R03083, EC 4.2.3.4). Catalysed by 3-dehydroquinate synthase: C6W10_00750, C6W10_32075.
3) 3-Dehydroquinate => 3-Dehydroshikimate. 3-Dehydroquinate <=> 3-Dehydroshikimate + H2O (R03084, EC 4.2.1.10). Catalysed by 3-dehydroquinate dehydratase II: aroQ (C6W10_32070).
4) 3-Dehydroshikimate => Shikimate. Reaction R02413. No gene is listed for this step.
5) Shikimate => Shikimate 3-phosphate. ATP + Shikimate <=> ADP + Shikimate 3-phosphate (R02412, EC 2.7.1.71). Catalysed by shikimate kinase: C6W10_32095.
6) Shikimate 3-phosphate => 5-O-(1-Carboxyvinyl)-3-phosphoshikimate. Phosphoenolpyruvate + Shikimate 3-phosphate <=> Orthophosphate + 5-O-(1-Carboxyvinyl)-3-phosphoshikimate (R03460, EC 2.5.1.19). Catalysed by 3-phosphoshikimate 1-carboxyvinyltransferase: aroA (C6W10_10660).
7) 5-O-(1-Carboxyvinyl)-3-phosphoshikimate => Chorismate. 5-O-(1-Carboxyvinyl)-3-phosphoshikimate <=> Chorismate + Orthophosphate (R01714, EC 4.2.3.5). Catalysed by chorismate synthase: C6W10_32100.

Tryptophan biosynthesis, chorismate => tryptophan (module M00023, partly present):
1) Chorismate => Anthranilate. Chorismate + Ammonia <=> Anthranilate + Pyruvate + H2O (R00985, EC 4.1.3.27). Catalysed by anthranilate synthase component I: C6W10_25865. Alternatively: Chorismate + L-Glutamine <=> Anthranilate + Pyruvate + L-Glutamate (R00986, EC 4.1.3.27). Catalysed by anthranilate synthase component I: C6W10_25865.
2) Anthranilate => N-(5-Phospho-D-ribosyl)anthranilate. N-(5-Phospho-D-ribosyl)anthranilate + Diphosphate <=> Anthranilate + 5-Phospho-alpha-D-ribose 1-diphosphate (R01073, EC 2.4.2.18). Catalysed by anthranilate phosphoribosyltransferase: trpD (C6W10_26820).
3) N-(5-Phospho-D-ribosyl)anthranilate <=> 1-(2-Carboxyphenylamino)-1-deoxy-D-ribulose 5-phosphate (R03509, EC 5.3.1.24). Catalysed by phosphoribosyl isomerase A: C6W10_26055.
4) 1-(2-Carboxyphenylamino)-1-deoxy-D-ribulose 5-phosphate => Indoleglycerol phosphate. 1-(2-Carboxyphenylamino)-1-deoxy-D-ribulose 5-phosphate <=> Indoleglycerol phosphate + CO2 + H2O (R03508, EC 4.1.1.48). Catalysed by indole-3-glycerol phosphate synthase: C6W10_25850.
5) Indoleglycerol phosphate => L-Tryptophan. L-Serine + Indoleglycerol phosphate <=> L-Tryptophan + D-Glyceraldehyde 3-phosphate + H2O (R02722, EC 4.2.1.20). Catalysed by tryptophan synthase alpha chain: C6W10_25840; tryptophan synthase beta chain: trpB (C6W10_25845); tryptophan synthase beta chain: C6W10_04440.

Phenylalanine biosynthesis, chorismate => phenylpyruvate => phenylalanine (module M00024, partly present):
1) Chorismate <=> Prephenate (R01715, EC 5.4.99.5). Catalysed by chorismate mutase: C6W10_24005.
2) Prephenate => Phenylpyruvate. Prephenate <=> Phenylpyruvate + H2O + CO2 (R01373, EC 4.2.1.51). Catalysed by prephenate dehydratase: C6W10_30540.
3) Phenylpyruvate => L-Phenylalanine. L-Phenylalanine + 2-Oxoglutarate <=> Phenylpyruvate + L-Glutamate (R00694, EC 2.6.1.1, 2.6.1.9). Catalysed by aspartate aminotransferase: C6W10_19760; histidinol-phosphate aminotransferase: hisC, C6W10_26075, C6W10_35365.

Tyrosine biosynthesis, chorismate => HPP => tyrosine (module M00025, partly present):
1) Chorismate => Prephenate. Reaction R01715 (C6W10_24005), as in step 1 of module M00024.
2) Prephenate => 3-(4-Hydroxyphenyl)pyruvate. Prephenate + NAD+ <=> 3-(4-Hydroxyphenyl)pyruvate + CO2 + NADH + H+ (R01728, EC 1.3.1.12). Catalysed by prephenate dehydrogenase: C6W10_06630.
3) 3-(4-Hydroxyphenyl)pyruvate => L-Tyrosine. L-Tyrosine + 2-Oxoglutarate <=> 3-(4-Hydroxyphenyl)pyruvate + L-Glutamate (R00734, EC 2.6.1.1, 2.6.1.9). Catalysed by aspartate aminotransferase: C6W10_19760; histidinol-phosphate aminotransferase: hisC, C6W10_26075, C6W10_35365.

Isoleucine biosynthesis, pyruvate => 2-oxobutanoate (module M00535, partly present):
1) Pyruvate => (R)-2-Methylmalate. Reaction R07399. No gene is listed for this step.
2) (R)-2-Methylmalate => 2-Methylmaleate. (R)-2-Methylmalate <=> 2-Methylmaleate + H2O (R03896, EC 4.2.1.35). Catalysed by 3-isopropylmalate/(R)-2-methylmalate dehydratase large subunit: leuC (C6W10_13610); 3-isopropylmalate/(R)-2-methylmalate dehydratase small subunit: leuD (C6W10_13615).
3) 2-Methylmaleate => D-erythro-3-Methylmalate. 2-Methylmaleate + H2O <=> D-erythro-3-Methylmalate (R03898, EC 4.2.1.35). Catalysed by 3-isopropylmalate/(R)-2-methylmalate dehydratase large subunit: leuC; 3-isopropylmalate/(R)-2-methylmalate dehydratase small subunit: leuD.
4) D-erythro-3-Methylmalate => 2-Oxobutanoate. 2-Oxobutanoate + CO2 + NADH + H+ <=> D-erythro-3-Methylmalate + NAD+ (R00994, EC 1.1.1.85). Catalysed by 3-isopropylmalate dehydrogenase: C6W10_13500.

Serine biosynthesis, glycerate-3P => serine (module M00020, partly present):
1) 3-Phospho-D-glycerate <=> 3-Phosphonooxypyruvate. 3-Phospho-D-glycerate + NAD+ <=> 3-Phosphonooxypyruvate + NADH + H+ (R01513, EC 1.1.1.95). Catalysed by D-3-phosphoglycerate dehydrogenase / 2-oxoglutarate reductase: C6W10_13485, C6W10_35580.
2) 3-Phosphonooxypyruvate <=> O-Phospho-L-serine. O-Phospho-L-serine + 2-Oxoglutarate <=> 3-Phosphonooxypyruvate + L-Glutamate (R04173, EC 2.6.1.52). Catalysed by phosphoserine aminotransferase: C6W10_29185.
3) O-Phospho-L-serine => L-Serine. Reaction R00582. No gene is listed for this step.

Formaldehyde assimilation, ribulose monophosphate pathway (module M00345, partly present):
1) D-Ribulose 5-phosphate + Formaldehyde <=> D-arabino-Hex-3-ulose 6-phosphate. Reaction R05338. No gene is listed for this step.
2) D-arabino-Hex-3-ulose 6-phosphate <=> D-Fructose 6-phosphate. Reaction R05339. No gene is listed for this step.
3) D-Fructose 6-phosphate <=> D-Fructose 1,6-bisphosphate. ATP + D-Fructose 6-phosphate <=> ADP + D-Fructose 1,6-bisphosphate (R00756, EC 2.7.1.11). Catalysed by ATP-dependent phosphofructokinase / diphosphate-dependent phosphofructokinase: C6W10_26655.
4) D-Fructose 1,6-bisphosphate <=> D-Glyceraldehyde 3-phosphate. D-Fructose 1,6-bisphosphate <=> Glycerone phosphate + D-Glyceraldehyde 3-phosphate (R01068, EC 4.1.2.13). Catalysed by fructose-bisphosphate aldolase, class II: C6W10_16595, C6W10_30925.

Further reactions:
* L-Threonine => 2-Oxobutanoate. L-Threonine <=> 2-Oxobutanoate + Ammonia (R00996, EC 4.3.1.19). Catalysed by threonine dehydratase: C6W10_18725, C6W10_23505, C6W10_28105, C6W10_34560.
* L-Methionine => S-Adenosyl-L-methionine. Orthophosphate + Diphosphate + S-Adenosyl-L-methionine <=> ATP + L-Methionine + H2O (R00177, EC 2.5.1.6). Catalysed by S-adenosylmethionine synthetase: C6W10_31990.
* L-Arginine => L-Ornithine + Urea. L-Arginine + H2O <=> L-Ornithine + Urea (R00551, EC 3.5.3.1). Catalysed by arginase: C6W10_25640.
* L-Arogenate => L-Phenylalanine. L-Arogenate <=> L-Phenylalanine + H2O + CO2 (R00691, EC 4.2.1.51). Catalysed by prephenate dehydratase: C6W10_30540.
* D-Ribose 5-phosphate => 5-Phospho-alpha-D-ribose 1-diphosphate. ATP + D-Ribose 5-phosphate <=> AMP + 5-Phospho-alpha-D-ribose 1-diphosphate (R01049, EC 2.7.6.1). Catalysed by ribose-phosphate pyrophosphokinase: C6W10_09420, C6W10_18825.
* L-Aspartate 4-semialdehyde => L-2,4-Diaminobutanoate. L-Glutamate + L-Aspartate 4-semialdehyde <=> 2-Oxoglutarate + L-2,4-Diaminobutanoate (R06977, EC 2.6.1.76). Catalysed by diaminobutyrate-2-oxoglutarate transaminase: ectB (C6W10_19725), ectB (C6W10_19915), C6W10_35915.
* 3-Methyl-2-oxobutanoic acid => alpha-Isopropylmalate. alpha-Isopropylmalate + CoA <=> Acetyl-CoA + 3-Methyl-2-oxobutanoic acid + H2O (R01213, EC 2.3.3.13). Catalysed by 2-isopropylmalate synthase: leuA (C6W10_06850), C6W10_13520.
* alpha-Isopropylmalate => (2R,3S)-3-Isopropylmalate. (2R,3S)-3-Isopropylmalate <=> alpha-Isopropylmalate (R10170, EC 4.2.1.33). Catalysed by 3-isopropylmalate/(R)-2-methylmalate dehydratase large subunit: leuC; 3-isopropylmalate/(R)-2-methylmalate dehydratase small subunit: leuD.
* (2R,3S)-3-Isopropylmalate => 4-Methyl-2-oxopentanoate. (2R,3S)-3-Isopropylmalate + NAD+ <=> 4-Methyl-2-oxopentanoate + CO2 + NADH + H+ (R10052, EC 1.1.1.85). Catalysed by 3-isopropylmalate dehydrogenase: C6W10_13500.
* L-Aspartate <=> Oxaloacetate. L-Aspartate + 2-Oxoglutarate <=> Oxaloacetate + L-Glutamate (R00355, EC 2.6.1.1). Catalysed by aspartate aminotransferase: C6W10_19760.
* L-Aspartate => L-Asparagine. ATP + L-Aspartate + L-Glutamine + H2O <=> AMP + Diphosphate + L-Asparagine + L-Glutamate (R00578, EC 6.3.5.4). Catalysed by asparagine synthase (glutamine-hydrolysing): C6W10_01235, C6W10_16330, asnB (C6W10_33300).
* L-Glutamate => L-Glutamine. ATP + L-Glutamate + Ammonia <=> ADP + Orthophosphate + L-Glutamine (R00253, EC 6.3.1.2). Catalysed by glutamine synthetase: C6W10_14330, glnA (C6W10_27075), glnA (C6W10_27180).
* L-Glutamine => L-Glutamate. 2 L-Glutamate + NADP+ <=> L-Glutamine + 2-Oxoglutarate + NADPH + H+ (R00114, EC 1.4.1.13). Catalysed by glutamate synthase (NADPH) large chain: C6W10_25805; glutamate synthase (NADPH) small chain: gltD (C6W10_25800).
* L-Threonine <=> Glycine. L-Threonine <=> Glycine + Acetaldehyde (R00751, EC 4.1.2.48). Catalysed by threonine aldolase: C6W10_26485.
* Glycine <=> L-Serine. 5,10-Methylenetetrahydrofolate + Glycine + H2O <=> Tetrahydrofolate + L-Serine (R00945, EC 2.1.2.1). Catalysed by glycine hydroxymethyltransferase: C6W10_00205, glyA (C6W10_13270), C6W10_23145.
* L-Serine => Pyruvate. L-Serine <=> Pyruvate + Ammonia (R00220, EC 4.3.1.17, 4.3.1.19). Catalysed by L-serine dehydratase: C6W10_29290; threonine dehydratase: C6W10_18725, C6W10_23505, C6W10_28105, C6W10_34560.
* (S)-1-Pyrroline-5-carboxylate => L-Proline. L-Proline + NAD+ <=> (S)-1-Pyrroline-5-carboxylate + NADH + H+ (R01248, EC 1.5.1.2). Catalysed by pyrroline-5-carboxylate reductase: proC.
* L-Histidinol => L-Histidine. L-Histidinol + 2 NAD+ + H2O <=> L-Histidine + 2 NADH + 2 H+ (R01158, EC 1.1.1.23). Catalysed by histidinol dehydrogenase: hisD.
* L-Leucine <=> 4-Methyl-2-oxopentanoate. L-Leucine + 2-Oxoglutarate <=> 4-Methyl-2-oxopentanoate + L-Glutamate (R01090, EC 2.6.1.42). Catalysed by branched-chain amino acid aminotransferase: C6W10_13505.

Modules complete in this genome:
* Valine/isoleucine biosynthesis, pyruvate => valine / 2-oxobutanoate => isoleucine (M00019)
* Histidine biosynthesis, PRPP => histidine (M00026)
* Ornithine biosynthesis, glutamate => ornithine (M00028)
* Cysteine biosynthesis, homocysteine + serine => cysteine (M00338)
* Citrate cycle, first carbon oxidation, oxaloacetate => 2-oxoglutarate (M00010)
* Glycolysis, core module involving three-carbon compounds (M00002)
* PRPP biosynthesis, ribose-5P => PRPP (M00005)
* Pentose phosphate pathway, non-oxidative phase, fructose-6P => ribose-5P (M00007)
* Proline biosynthesis, glutamate => proline (M00015)
* Lysine biosynthesis, succinyl-DAP pathway, aspartate => lysine (M00016)
* Threonine biosynthesis, aspartate => homoserine => threonine (M00018)
* Isoleucine biosynthesis, threonine => 2-oxobutanoate => isoleucine (M00570)
* Leucine biosynthesis, 2-oxoisovalerate => 2-oxoisocaproate (M00432)
* Arginine biosynthesis, ornithine => arginine (M00844)
